# Cardiolipin Biosynthesis CL(22:5(4Z,7Z,10Z,13Z,16Z)/22:5(4Z,7Z,10Z,13Z,16Z)/14:0/18:4(6Z,9Z,12Z,15Z)) (SMP0254078)

Organism: Homo sapiens
Category: Metabolite Pathway / Metabolic

## Summary
Cardiolipin (CL) is an important component of the inner mitochondrial membrane where it constitutes about 20% of the total lipid composition. It is essential for the optimal function of numerous enzymes that are involved in mitochondrial energy metabolism (Wikipedia). Cardiolipin biosynthesis occurs mainly in the mitochondria, but there also exists an alternative synthesis route for CDP-diacylglycerol that takes place in the endoplasmic reticulum. This second route may supplement this pathway. All membrane-localized enzymes are coloured dark green in the image. First, dihydroxyacetone phosphate (or glycerone phosphate) from glycolysis is used by the cytosolic enzyme glycerol-3-phosphate dehydrogenase [NAD(+)] to synthesize sn-glycerol 3-phosphate. Second, the mitochondrial outer membrane enzyme glycerol-3-phosphate acyltransferase esterifies an acyl-group to the sn-1 position of sn-glycerol 3-phosphate to form 1-acyl-sn-glycerol 3-phosphate (lysophosphatidic acid or LPA). Third, the enzyme 1-acyl-sn-glycerol-3-phosphate acyltransferase converts LPA into phosphatidic acid (PA or 1,2-diacyl-sn-glycerol 3-phosphate) by esterifying an acyl-group to the sn-2 position of the glycerol backbone. PA is then transferred to the inner mitochondrial membrane to continue cardiolipin synthesis. Fourth, magnesium-dependent phosphatidate cytidylyltransferase catalyzes the conversion of PA into CDP-diacylglycerol. Fifth, CDP-diacylglycerol--glycerol-3-phosphate 3-phosphatidyltransferase synthesizes phosphatidylglycerophosphate (PGP). Sixth, phosphatidylglycerophosphatase and protein-tyrosine phosphatase dephosphorylates PGP to form phosphatidylglycerol (PG). Last, cardiolipin synthase catalyzes the synthesis of cardiolipin by transferring a phosphatidyl group from a second CDP-diacylglycerol to PG. It requires a divalent metal cation cofactor.

## Proteins
Glycerol-3-phosphate dehydrogenase [NAD(+)], cytoplasmic (GPD1, P21695); 1-Acyl-sn-glycerol-3-phosphate acyltransferase epsilon (AGPAT5, Q9NUQ2); Phosphatidate cytidylyltransferase 2 (CDS2, O95674); CDP-diacylglycerol--glycerol-3-phosphate 3-phosphatidyltransferase, mitochondrial (PGS1, Q32NB8); Phosphatidylglycerophosphatase and protein-tyrosine phosphatase 1 (PTPMT1, Q8WUK0); Cardiolipin synthase (CRLS1, Q9UJA2); Glycerol-3-phosphate acyltransferase

## Genes in the diagram
GPAM

## Metabolites
CDP-DG(22:5(4Z,7Z,10Z,13Z,16Z)/22:5(4Z,7Z,10Z,13Z,16Z)); Coenzyme A; Cytidine monophosphate; Cytidine triphosphate; Dihydroxyacetone phosphate; Glycerol 3-phosphate; Hydrogen Ion; LysoPA(22:5(4Z,7Z,10Z,13Z,16Z)/0:0); NAD; NADH; Osbondoyl-CoA; PA(22:5(4Z,7Z,10Z,13Z,16Z)/22:5(4Z,7Z,10Z,13Z,16Z)); PG(16:0/16:0); PGP(22:5(4Z,7Z,10Z,13Z,16Z)/22:5(4Z,7Z,10Z,13Z,16Z)); Phosphate; Pyrophosphate; Water

## Reactions among these elements
1. Dihydroxyacetone phosphate + NADH => Glycerol 3-phosphate + NAD; catalyst: Glycerol-3-phosphate dehydrogenase [NAD(+)], cytoplasmic (GPD1)
2. Osbondoyl-CoA + Glycerol 3-phosphate => Coenzyme A + LysoPA(22:5(4Z,7Z,10Z,13Z,16Z)/0:0); catalyst: Glycerol-3-phosphate acyltransferase (GPAM)
3. LysoPA(22:5(4Z,7Z,10Z,13Z,16Z)/0:0) + Osbondoyl-CoA => PA(22:5(4Z,7Z,10Z,13Z,16Z)/22:5(4Z,7Z,10Z,13Z,16Z)) + Coenzyme A; catalyst: 1-Acyl-sn-glycerol-3-phosphate acyltransferase epsilon (AGPAT5)
4. Cytidine triphosphate + PA(22:5(4Z,7Z,10Z,13Z,16Z)/22:5(4Z,7Z,10Z,13Z,16Z)) => Pyrophosphate + CDP-DG(22:5(4Z,7Z,10Z,13Z,16Z)/22:5(4Z,7Z,10Z,13Z,16Z)); catalyst: Phosphatidate cytidylyltransferase 2 (CDS2)
5. CDP-DG(22:5(4Z,7Z,10Z,13Z,16Z)/22:5(4Z,7Z,10Z,13Z,16Z)) + Glycerol 3-phosphate => PGP(22:5(4Z,7Z,10Z,13Z,16Z)/22:5(4Z,7Z,10Z,13Z,16Z)) + Cytidine monophosphate; catalyst: CDP-diacylglycerol--glycerol-3-phosphate 3-phosphatidyltransferase, mitochondrial (PGS1)

## References
PMID 16678169, PMID 21173190, PMID 22409430, PMID 16460752, PMID 24549054, PMID 7772607, PMID 14702039, PMID 17974005